One subsystem of model_modified (SysBioChalmers/EnzymeConstrained_humanModels), a genome-scale metabolic model of Homo sapiens: 9 reactions and 18 genes.

1. HMR_3164, EC 4.2.1.17
   crotonyl-CoA + H2O -> (S)-3-hydroxybutyryl-CoA  (mitochondria)
   Genes: HADHA or EHHADH or ECHS1
   Evidence: PMID 1735445, 8012501, 8188243, 13295248

2. HMR_3166, EC 1.1.1.35, 1.1.1.211
   (S)-3-hydroxybutyryl-CoA + NAD+ -> acetoacetyl-CoA + H+ + NADH  (mitochondria)
   Genes: HSD17B10 or HADHA or HADH
   Evidence: PMID 10231530, 10329704, 1651711, 1735445, 6773478, 7150615, 8188243, 8687463, 9553139

3. HMR_3885, EC 2.3.1.9
   acetoacetyl-CoA + CoA <-> 2 acetyl-CoA  (mitochondria)
   Genes: ACAT1
   Evidence: PMID 10064897, 10806397, 1121274, 11330060, 15733928, 1679347, 16927236, 17236799, 1735445, 1979337, 3194209, 6131897, 6378901, 7911016, 8241273, 3709573

4. HMR_4250
   2-amino-3-carboxymuconate semialdehyde -> H+ + H2O + quinolinate  (cytosol)

5. HMR_8091, EC 4.1.1.28
   3-hydroxy-L-kynurenine + H+ -> 3-hydroxykynurenamine + CO2  (cytosol)
   Genes: DDC

6. HMR_8092, EC 1.4.3.4
   3-hydroxykynurenamine + O2 -> 4,8-dihydroxyquinoline + H+ + H2O2 + NH3  (cytosol)
   Genes: MAOB or MAOA

7. HMR_8563, EC 1.2.1.4, 1.2.1.5
   H2O + indole-3-acetaldehyde + NAD+ -> 2 H+ + indoleacetate + NADH  (mitochondria)
   Genes: ALDH2 or ALDH1B1 or ALDH7A1

8. HMR_8564, EC 2.6.1.7
   AKG + kynurenine -> 4-(2-aminophenyl)-2,4-dioxobutanoate + glutamate  (cytosol)
   Genes: AADAT or KYAT3 or KYAT1

9. HMR_8566, EC 1.14.14.1
   H+ + melatonin + NADPH + O2 -> 6-hydroxymelatonin + H2O + NADP+  (cytosol)
   Genes: CYP1B1 or CYP1A1 or CYP1A2

Subsystem: Tryptophan metabolism